# Monobactam biosynthesis - Enterobacter sp. DSM 30060
KEGG pathway ens00261
Organism: Enterobacter sp. DSM 30060 (Prokaryotes > Bacteria > Enterobacteria > Enterobacter)
Projected from a reference pathway through KEGG orthologs, so not all of it need apply to this organism.
Class: Metabolism > Biosynthesis of other secondary metabolites

## Reactions
  L-Aspartate => 4-Phospho-L-aspartate. ATP + L-Aspartate <=> ADP + 4-Phospho-L-aspartate (R00480, EC 2.7.2.4). Catalysed by aspartate kinase: lysC (HWQ15_09755); bifunctional aspartokinase / homoserine dehydrogenase 1: thrA (HWQ15_11745); bifunctional aspartokinase / homoserine dehydrogenase 2: HWQ15_07525.
  Sulfate => Adenylyl sulfate. ATP + Sulfate <=> Diphosphate + Adenylyl sulfate (R00529, EC 2.7.7.4). Catalysed by sulfate adenylyltransferase subunit 1: cysN (HWQ15_03235); sulfate adenylyltransferase subunit 2: cysD (HWQ15_03240).
  Pyruvate + L-Aspartate 4-semialdehyde => (2S,4S)-4-Hydroxy-2,3,4,5-tetrahydrodipicolinate. L-Aspartate 4-semialdehyde + Pyruvate <=> (2S,4S)-4-Hydroxy-2,3,4,5-tetrahydrodipicolinate + H2O (R10147, EC 4.3.3.7). Catalysed by 4-hydroxy-tetrahydrodipicolinate synthase: dapA (HWQ15_01535).
  (2S,4S)-4-Hydroxy-2,3,4,5-tetrahydrodipicolinate => 2,3,4,5-Tetrahydrodipicolinate. 2,3,4,5-Tetrahydrodipicolinate + NAD+ + H2O <=> (2S,4S)-4-Hydroxy-2,3,4,5-tetrahydrodipicolinate + NADH + H+ (R04198, EC 1.17.1.8). Catalysed by 4-hydroxy-tetrahydrodipicolinate reductase: dapB (HWQ15_11850).
  (2S,4S)-4-Hydroxy-2,3,4,5-tetrahydrodipicolinate => 2,3,4,5-Tetrahydrodipicolinate. 2,3,4,5-Tetrahydrodipicolinate + NADP+ + H2O <=> (2S,4S)-4-Hydroxy-2,3,4,5-tetrahydrodipicolinate + NADPH + H+ (R04199, EC 1.17.1.8). Catalysed by 4-hydroxy-tetrahydrodipicolinate reductase: dapB.

## Other genes on the map
  asd (HWQ15_06420): aspartate-semialdehyde dehydrogenase [K00133; EC 1.2.1.11]
